Pathway: Biosynthesis of secondary metabolites - Mannheimia granulomatis
KEGG pathway mgra01110
Organism: Mannheimia granulomatis (Prokaryotes > Bacteria > other Gammaproteobacteria > Mannheimia)
Genes are placed on KEGG's reference pathway by orthology. The organism may not use every step.
Only part of this genome's gene assignments is listed here.
Class: Pathway map

Valine/isoleucine biosynthesis, pyruvate => valine / 2-oxobutanoate => isoleucine (module M00019, complete in this genome):
1) Pyruvate <=> (S)-2-Acetolactate. (S)-2-Acetolactate + CO2 <=> 2 Pyruvate (R00226, EC 2.2.1.6). Catalysed by acetolactate synthase I/II/III large subunit: A4G16_00225, A4G16_04345; acetolactate synthase I/III small subunit: A4G16_04340; acetolactate synthase II small subunit: A4G16_00220.
2) (S)-2-Acetolactate <=> 3-Hydroxy-3-methyl-2-oxobutanoic acid (R05071, EC 1.1.1.86). Catalysed by ketol-acid reductoisomerase: A4G16_07740.
3) 3-Hydroxy-3-methyl-2-oxobutanoic acid <=> (R)-2,3-Dihydroxy-3-methylbutanoate. (R)-2,3-Dihydroxy-3-methylbutanoate + NADP+ <=> 3-Hydroxy-3-methyl-2-oxobutanoic acid + NADPH + H+ (R04440, EC 1.1.1.86). Catalysed by ketol-acid reductoisomerase: A4G16_07740.
* Alternative to steps 2-3: (S)-2-Acetolactate => (R)-2,3-Dihydroxy-3-methylbutanoate. (R)-2,3-Dihydroxy-3-methylbutanoate + NADP+ <=> (S)-2-Acetolactate + NADPH + H+ (R04439, EC 1.1.1.86). Catalysed by ketol-acid reductoisomerase: A4G16_07740.
4) (R)-2,3-Dihydroxy-3-methylbutanoate <=> 3-Methyl-2-oxobutanoic acid. (R)-2,3-Dihydroxy-3-methylbutanoate <=> 3-Methyl-2-oxobutanoic acid + H2O (R04441, EC 4.2.1.9). Catalysed by dihydroxy-acid dehydratase: A4G16_02025.
5) 3-Methyl-2-oxobutanoic acid <=> L-Valine. L-Valine + 2-Oxoglutarate <=> 3-Methyl-2-oxobutanoic acid + L-Glutamate (R01214, EC 2.6.1.42). Catalysed by branched-chain amino acid aminotransferase: A4G16_01130.
6) New starting compound: 2-Oxobutanoate <=> (S)-2-Aceto-2-hydroxybutanoate. Pyruvate + 2-Oxobutanoate <=> (S)-2-Aceto-2-hydroxybutanoate + CO2 (R08648, EC 2.2.1.6). Catalysed by acetolactate synthase I/II/III large subunit: A4G16_00225, A4G16_04345; acetolactate synthase I/III small subunit: A4G16_04340; acetolactate synthase II small subunit: A4G16_00220.
7) (S)-2-Aceto-2-hydroxybutanoate <=> (R)-3-Hydroxy-3-methyl-2-oxopentanoate (R05069, EC 1.1.1.86). Catalysed by ketol-acid reductoisomerase: A4G16_07740.
8) (R)-3-Hydroxy-3-methyl-2-oxopentanoate <=> (R)-2,3-Dihydroxy-3-methylpentanoate. (R)-2,3-Dihydroxy-3-methylpentanoate + NADP+ <=> (R)-3-Hydroxy-3-methyl-2-oxopentanoate + NADPH + H+ (R05068, EC 1.1.1.86). Catalysed by ketol-acid reductoisomerase: A4G16_07740.
9) (R)-2,3-Dihydroxy-3-methylpentanoate <=> (S)-3-Methyl-2-oxopentanoic acid. (R)-2,3-Dihydroxy-3-methylpentanoate <=> (S)-3-Methyl-2-oxopentanoic acid + H2O (R05070, EC 4.2.1.9). Catalysed by dihydroxy-acid dehydratase: A4G16_02025.
10) (S)-3-Methyl-2-oxopentanoic acid <=> L-Isoleucine. L-Isoleucine + 2-Oxoglutarate <=> (S)-3-Methyl-2-oxopentanoic acid + L-Glutamate (R02199, EC 2.6.1.42). Catalysed by branched-chain amino acid aminotransferase: A4G16_01130.

Threonine biosynthesis, aspartate => homoserine => threonine (module M00018, complete in this genome):
1) L-Aspartate <=> 4-Phospho-L-aspartate. ATP + L-Aspartate <=> ADP + 4-Phospho-L-aspartate (R00480, EC 2.7.2.4). Catalysed by aspartate kinase: A4G16_04725; bifunctional aspartokinase / homoserine dehydrogenase 1: A4G16_01355.
2) 4-Phospho-L-aspartate <=> L-Aspartate 4-semialdehyde. L-Aspartate 4-semialdehyde + Orthophosphate + NADP+ <=> 4-Phospho-L-aspartate + NADPH + H+ (R02291, EC 1.2.1.11). Catalysed by aspartate-semialdehyde dehydrogenase: A4G16_06350.
3) L-Aspartate 4-semialdehyde <=> L-Homoserine. L-Homoserine + NAD+ <=> L-Aspartate 4-semialdehyde + NADH + H+ (R01773, EC 1.1.1.3). Catalysed by bifunctional aspartokinase / homoserine dehydrogenase 1: A4G16_01355. Alternatively: L-Homoserine + NADP+ <=> L-Aspartate 4-semialdehyde + NADPH + H+ (R01775, EC 1.1.1.3). Catalysed by bifunctional aspartokinase / homoserine dehydrogenase 1: A4G16_01355.
4) L-Homoserine <=> O-Phospho-L-homoserine. ATP + L-Homoserine <=> ADP + O-Phospho-L-homoserine (R01771, EC 2.7.1.39). Catalysed by homoserine kinase: A4G16_01350.
5) O-Phospho-L-homoserine <=> L-Threonine. O-Phospho-L-homoserine + H2O <=> L-Threonine + Orthophosphate (R01466, EC 4.2.3.1). Catalysed by threonine synthase: A4G16_07760.

Menaquinone biosynthesis, chorismate (+ polyprenyl-PP) => menaquinol (module M00116, complete in this genome):
1) Chorismate <=> Isochorismate (R01717, EC 5.4.4.2). Catalysed by menaquinone-specific isochorismate synthase: A4G16_06455.
2) Isochorismate <=> 2-Succinyl-5-enolpyruvyl-6-hydroxy-3-cyclohexene-1-carboxylate. Reaction R08165.
3) 2-Succinyl-5-enolpyruvyl-6-hydroxy-3-cyclohexene-1-carboxylate <=> (1R,6R)-6-Hydroxy-2-succinylcyclohexa-2,4-diene-1-carboxylate. Reaction R08166.
4) (1R,6R)-6-Hydroxy-2-succinylcyclohexa-2,4-diene-1-carboxylate <=> 2-Succinylbenzoate. Reaction R04031.
5) 2-Succinylbenzoate <=> 2-Succinylbenzoyl-CoA. ATP + 2-Succinylbenzoate + CoA <=> AMP + Diphosphate + 2-Succinylbenzoyl-CoA (R04030, EC 6.2.1.26). Catalysed by o-succinylbenzoate---CoA ligase: A4G16_03645.
6) 2-Succinylbenzoyl-CoA <=> 1,4-Dihydroxy-2-naphthoyl-CoA. 2-Succinylbenzoyl-CoA <=> 1,4-Dihydroxy-2-naphthoyl-CoA + H2O (R07263, EC 4.1.3.36). Catalysed by naphthoate synthase: A4G16_08655.
7) 1,4-Dihydroxy-2-naphthoyl-CoA <=> 1,4-Dihydroxy-2-naphthoate. 1,4-Dihydroxy-2-naphthoyl-CoA + H2O <=> 1,4-Dihydroxy-2-naphthoate + CoA (R07262, EC 3.1.2.28). Catalysed by 1,4-dihydroxy-2-naphthoyl-CoA hydrolase: A4G16_08770.
8) 1,4-Dihydroxy-2-naphthoate + all-trans-Polyprenyl diphosphate <=> Demethylmenaquinol. Reaction R10757.
9) Demethylmenaquinol <=> Menaquinol. Demethylmenaquinol + S-Adenosyl-L-methionine <=> Menaquinol + S-Adenosyl-L-homocysteine (R09736, EC 2.1.1.163). Catalysed by demethylmenaquinone methyltransferase / 2-methoxy-6-polyprenyl-1,4-benzoquinol methylase: A4G16_08465.

Ubiquinone biosynthesis, prokaryotes, chorismate (+ polyprenyl-PP) => ubiquinol (module M00117, complete in this genome):
1) Chorismate <=> 4-Hydroxybenzoate. 4-Hydroxybenzoate + Pyruvate <=> Chorismate (R01302, EC 4.1.3.40). Catalysed by chorismate lyase: A4G16_09570.
2) 4-Hydroxybenzoate + all-trans-Polyprenyl diphosphate <=> 4-Hydroxy-3-polyprenylbenzoate. Reaction R05000.
3) 4-Hydroxy-3-polyprenylbenzoate <=> 2-Polyprenylphenol. 2-Polyprenylphenol + CO2 <=> 4-Hydroxy-3-polyprenylbenzoate (R04985, EC 4.1.1.98). Catalysed by 4-hydroxy-3-polyprenylbenzoate decarboxylase: A4G16_07260; flavin prenyltransferase: A4G16_04650.
4) 2-Polyprenylphenol <=> 2-Polyprenyl-6-hydroxyphenol. Reaction R08768.
5) 2-Polyprenyl-6-hydroxyphenol <=> 2-Polyprenyl-6-methoxyphenol. Reaction R08769.
6) 2-Polyprenyl-6-methoxyphenol <=> 2-Methoxy-6-all-trans-polyprenyl-1,4-benzoquinol. 2-Polyprenyl-6-methoxyphenol + Oxygen <=> 2-Methoxy-6-all-trans-polyprenyl-1,4-benzoquinol + H2O (R12658, EC 1.14.13.-). Catalysed by 2-octaprenyl-6-methoxyphenol hydroxylase: A4G16_01930.
7) 2-Methoxy-6-all-trans-polyprenyl-1,4-benzoquinol <=> 5-Methoxy-2-methyl-3-(all-trans-polyprenyl)benzene-1,4-diol. S-Adenosyl-L-methionine + 2-Methoxy-6-all-trans-polyprenyl-1,4-benzoquinol <=> S-Adenosyl-L-homocysteine + 5-Methoxy-2-methyl-3-(all-trans-polyprenyl)benzene-1,4-diol (R09737, EC 2.1.1.201). Catalysed by demethylmenaquinone methyltransferase / 2-methoxy-6-polyprenyl-1,4-benzoquinol methylase: A4G16_08465.
8) 5-Methoxy-2-methyl-3-(all-trans-polyprenyl)benzene-1,4-diol <=> 3-Demethylubiquinol. 5-Methoxy-2-methyl-3-(all-trans-polyprenyl)benzene-1,4-diol + Reduced acceptor + Oxygen <=> 3-Demethylubiquinol + Acceptor + H2O (R12067, EC 1.14.99.60). Catalysed by 3-demethoxyubiquinol 3-hydroxylase: ubiF (A4G16_09020).
9) 3-Demethylubiquinol <=> Ubiquinol. Reaction R12657.

Cysteine biosynthesis, serine => cysteine (module M00021, complete in this genome):
1) L-Serine <=> O-Acetyl-L-serine. L-Serine + Acetyl-CoA <=> O-Acetyl-L-serine + CoA (R00586, EC 2.3.1.30). Catalysed by serine O-acetyltransferase: A4G16_07465.
2) O-Acetyl-L-serine + Hydrogen sulfide <=> L-Cysteine. O-Acetyl-L-serine + Hydrogen sulfide <=> L-Cysteine + Acetate (R00897, EC 2.5.1.47). Catalysed by cysteine synthase: A4G16_01345.

C5 isoprenoid biosynthesis, non-mevalonate pathway (module M00096, partly present):
1) D-Glyceraldehyde 3-phosphate + Pyruvate <=> 1-Deoxy-D-xylulose 5-phosphate. Pyruvate + D-Glyceraldehyde 3-phosphate <=> 1-Deoxy-D-xylulose 5-phosphate + CO2 (R05636, EC 2.2.1.7). Catalysed by 1-deoxy-D-xylulose-5-phosphate synthase: A4G16_00520.
2) 1-Deoxy-D-xylulose 5-phosphate <=> 2-C-Methyl-D-erythritol 4-phosphate. 2-C-Methyl-D-erythritol 4-phosphate + NADP+ <=> 1-Deoxy-D-xylulose 5-phosphate + NADPH + H+ (R05688, EC 1.1.1.267). Catalysed by 1-deoxy-D-xylulose-5-phosphate reductoisomerase: A4G16_05380.
3) 2-C-Methyl-D-erythritol 4-phosphate <=> 4-(Cytidine 5'-diphospho)-2-C-methyl-D-erythritol. 2-C-Methyl-D-erythritol 4-phosphate + CTP <=> 4-(Cytidine 5'-diphospho)-2-C-methyl-D-erythritol + Diphosphate (R05633, EC 2.7.7.60). Catalysed by 2-C-methyl-D-erythritol 4-phosphate cytidylyltransferase: A4G16_04965.
4) 4-(Cytidine 5'-diphospho)-2-C-methyl-D-erythritol <=> 2-Phospho-4-(cytidine 5'-diphospho)-2-C-methyl-D-erythritol. 4-(Cytidine 5'-diphospho)-2-C-methyl-D-erythritol + ATP <=> 2-Phospho-4-(cytidine 5'-diphospho)-2-C-methyl-D-erythritol + ADP (R05634, EC 2.7.1.148). Catalysed by 4-diphosphocytidyl-2-C-methyl-D-erythritol kinase: A4G16_03885.
5) 2-Phospho-4-(cytidine 5'-diphospho)-2-C-methyl-D-erythritol <=> 2-C-Methyl-D-erythritol 2,4-cyclodiphosphate. 2-Phospho-4-(cytidine 5'-diphospho)-2-C-methyl-D-erythritol <=> 2-C-Methyl-D-erythritol 2,4-cyclodiphosphate + CMP (R05637, EC 4.6.1.12). Catalysed by 2-C-methyl-D-erythritol 2,4-cyclodiphosphate synthase: A4G16_04970.
6) 2-C-Methyl-D-erythritol 2,4-cyclodiphosphate <=> 1-Hydroxy-2-methyl-2-butenyl 4-diphosphate. 2-C-Methyl-D-erythritol 2,4-cyclodiphosphate + 2 Reduced ferredoxin <=> 1-Hydroxy-2-methyl-2-butenyl 4-diphosphate + H2O + 2 Oxidized ferredoxin (R08689, EC 1.17.7.1). Catalysed by (E)-4-hydroxy-3-methylbut-2-enyl-diphosphate synthase: A4G16_06830. Alternatively: 1-Hydroxy-2-methyl-2-butenyl 4-diphosphate + H2O + Oxidized flavodoxin <=> 2-C-Methyl-D-erythritol 2,4-cyclodiphosphate + Reduced flavodoxin (R10859, EC 1.17.7.3). Catalysed by (E)-4-hydroxy-3-methylbut-2-enyl-diphosphate synthase: A4G16_06830.
7) 1-Hydroxy-2-methyl-2-butenyl 4-diphosphate <=> Isopentenyl diphosphate. 1-Hydroxy-2-methyl-2-butenyl 4-diphosphate + 2 Reduced ferredoxin + 2 H+ <=> Isopentenyl diphosphate + 2 Oxidized ferredoxin + H2O (R05884, EC 1.17.7.4). Catalysed by 4-hydroxy-3-methylbut-2-en-1-yl diphosphate reductase: A4G16_08870.
8) Isopentenyl diphosphate <=> Dimethylallyl diphosphate. Reaction R01123.

Glyoxylate cycle (module M00012, partly present):
1) Acetyl-CoA + Oxaloacetate <=> Citrate. Citrate + CoA <=> Acetyl-CoA + H2O + Oxaloacetate (R00351, EC 2.3.3.1). Catalysed by citrate synthase: A4G16_04410.
2) Citrate <=> cis-Aconitate. Citrate <=> cis-Aconitate + H2O (R01325, EC 4.2.1.3). Catalysed by aconitate hydratase 2 / 2-methylisocitrate dehydratase: A4G16_04400, A4G16_10365.
3) cis-Aconitate <=> Isocitrate. Isocitrate <=> cis-Aconitate + H2O (R01900, EC 4.2.1.3). Catalysed by aconitate hydratase 2 / 2-methylisocitrate dehydratase: A4G16_04400, A4G16_10365.
4) Isocitrate <=> Glyoxylate. Reaction R00479.
5) Acetyl-CoA + Glyoxylate => (S)-Malate. Reaction R00472 or R00473 then R10612.
6) (S)-Malate <=> Oxaloacetate. (S)-Malate + NAD+ <=> Oxaloacetate + NADH + H+ (R00342, EC 1.1.1.37). Catalysed by malate dehydrogenase: A4G16_06705.

Ornithine-ammonia cycle (module M00978, partly present):
1) Ammonia <=> L-Glutamine. ATP + L-Glutamate + Ammonia <=> ADP + Orthophosphate + L-Glutamine (R00253, EC 6.3.1.2). Catalysed by glutamine synthetase: A4G16_10685.
2) L-Glutamine <=> Carbamoyl phosphate. 2 ATP + L-Glutamine + HCO3- + H2O <=> 2 ADP + Orthophosphate + L-Glutamate + Carbamoyl phosphate (R00575, EC 6.3.5.5). Catalysed by carbamoyl-phosphate synthase large subunit: A4G16_05210; carbamoyl-phosphate synthase small subunit: A4G16_05205.
3) Carbamoyl phosphate <=> L-Citrulline. Reaction R01398.
4) L-Citrulline <=> N-(L-Arginino)succinate. ATP + L-Citrulline + L-Aspartate <=> AMP + Diphosphate + N-(L-Arginino)succinate (R01954, EC 6.3.4.5). Catalysed by argininosuccinate synthase: A4G16_03035.
5) N-(L-Arginino)succinate <=> L-Arginine. N-(L-Arginino)succinate <=> Fumarate + L-Arginine (R01086, EC 4.3.2.1). Catalysed by argininosuccinate lyase: A4G16_06840.
6) L-Arginine <=> CO2 + Ammonia. Reaction R13308.

C10-C20 isoprenoid biosynthesis, bacteria (module M00364, partly present):
1) Dimethylallyl diphosphate + Isopentenyl diphosphate <=> Geranyl diphosphate. Dimethylallyl diphosphate + Isopentenyl diphosphate <=> Diphosphate + Geranyl diphosphate (R01658, EC 2.5.1.1). Catalysed by farnesyl diphosphate synthase: A4G16_02990.
2) Geranyl diphosphate + Isopentenyl diphosphate <=> trans,trans-Farnesyl diphosphate. Geranyl diphosphate + Isopentenyl diphosphate <=> Diphosphate + trans,trans-Farnesyl diphosphate (R02003, EC 2.5.1.10). Catalysed by farnesyl diphosphate synthase: A4G16_02990.
3) trans,trans-Farnesyl diphosphate + Isopentenyl diphosphate <=> Geranylgeranyl diphosphate. Reaction R02061.

Leucine biosynthesis, 2-oxoisovalerate => 2-oxoisocaproate (module M00432, partly present):
1) 3-Methyl-2-oxobutanoic acid + Acetyl-CoA <=> alpha-Isopropylmalate. alpha-Isopropylmalate + CoA <=> Acetyl-CoA + 3-Methyl-2-oxobutanoic acid + H2O (R01213, EC 2.3.3.13). Catalysed by 2-isopropylmalate synthase: A4G16_05465.
2) alpha-Isopropylmalate <=> (2R,3S)-3-Isopropylmalate. Reaction R03968 then R04001.
3) (2R,3S)-3-Isopropylmalate => 4-Methyl-2-oxopentanoate. (2R,3S)-3-Isopropylmalate + NAD+ <=> (2S)-2-Isopropyl-3-oxosuccinate + NADH + H+ (R04426, EC 1.1.1.85). Catalysed by 3-isopropylmalate dehydrogenase: A4G16_03475. Then: 4-Methyl-2-oxopentanoate + CO2 <=> (2S)-2-Isopropyl-3-oxosuccinate (R01652). Non-enzymatic.

Further reactions:
* Acetyl-CoA <=> Acetoacetyl-CoA. 2 Acetyl-CoA <=> CoA + Acetoacetyl-CoA (R00238, EC 2.3.1.9). Catalysed by acetyl-CoA C-acetyltransferase: A4G16_02155.
* trans-Anhydromevalonate 5-phosphate <=> Isopentenyl phosphate. trans-Anhydromevalonate 5-phosphate <=> Isopentenyl phosphate + CO2 (R12895, EC 4.1.1.126). Catalysed by flavin prenyltransferase: A4G16_04650.
* 5-Phospho-alpha-D-ribose 1-diphosphate <=> 1-(5-Phospho-D-ribosyl)-ATP. 1-(5-Phospho-D-ribosyl)-ATP + Diphosphate <=> ATP + 5-Phospho-alpha-D-ribose 1-diphosphate (R01071, EC 2.4.2.17). Catalysed by ATP phosphoribosyltransferase: A4G16_07720.
* 3-(Imidazol-4-yl)-2-oxopropyl phosphate <=> L-Histidinol phosphate. L-Histidinol phosphate + 2-Oxoglutarate <=> 3-(Imidazol-4-yl)-2-oxopropyl phosphate + L-Glutamate (R03243, EC 2.6.1.9). Catalysed by histidinol-phosphate aminotransferase: A4G16_04010, A4G16_07400.
* L-Histidinol <=> L-Histidinal. L-Histidinol + NAD+ <=> L-Histidinal + NADH + H+ (R03012, EC 1.1.1.23). Catalysed by histidinol dehydrogenase: A4G16_07715.
* L-Histidinal <=> L-Histidine. L-Histidinal + H2O + NAD+ <=> L-Histidine + NADH + H+ (R01163, EC 1.1.1.23). Catalysed by histidinol dehydrogenase: A4G16_07715.
* L-Glutamate <=> L-Glutamyl-tRNA(Glu). tRNA(Glu) + L-Glutamate + ATP <=> L-Glutamyl-tRNA(Glu) + Diphosphate + AMP (R05578, EC 6.1.1.17). Catalysed by glutamyl-tRNA synthetase: A4G16_07140.
* (S)-4-Amino-5-oxopentanoate <=> 5-Aminolevulinate. 5-Aminolevulinate <=> (S)-4-Amino-5-oxopentanoate (R02272, EC 5.4.3.8). Catalysed by glutamate-1-semialdehyde 2,1-aminomutase: A4G16_10655.
* Coproporphyrinogen III <=> Protoporphyrinogen IX. Coproporphyrinogen III + 2 S-Adenosyl-L-methionine <=> Protoporphyrinogen IX + 2 CO2 + 2 L-Methionine + 2 5'-Deoxyadenosine (R06895, EC 1.3.98.3). Catalysed by oxygen-independent coproporphyrinogen III oxidase: A4G16_02840.
* Glycine <=> L-Serine. 5,10-Methylenetetrahydrofolate + Glycine + H2O <=> Tetrahydrofolate + L-Serine (R00945, EC 2.1.2.1). Catalysed by glycine hydroxymethyltransferase: glyA (A4G16_00500).
* Glycine <=> Ammonia. Glycine + Tetrahydrofolate + NAD+ <=> 5,10-Methylenetetrahydrofolate + Ammonia + CO2 + NADH + H+ (R01221, EC 1.4.1.27). Catalysed by dihydrolipoyl dehydrogenase: A4G16_03910.
* GTP <=> 2,5-Diamino-6-(5-phospho-D-ribosylamino)pyrimidin-4(3H)-one. GTP + 4 H2O <=> Formate + 2,5-Diamino-6-(5-phospho-D-ribosylamino)pyrimidin-4(3H)-one + 2 Orthophosphate (R00425, EC 3.5.4.25). Catalysed by 3,4-dihydroxy 2-butanone 4-phosphate synthase / GTP cyclohydrolase II: A4G16_05600.
* D-Ribulose 5-phosphate <=> L-3,4-Dihydroxybutan-2-one 4-phosphate. D-Ribulose 5-phosphate <=> L-3,4-Dihydroxybutan-2-one 4-phosphate + Formate (R07281, EC 4.1.99.12). Catalysed by 3,4-dihydroxy 2-butanone 4-phosphate synthase / GTP cyclohydrolase II: A4G16_05600.
* Riboflavin <=> FMN. ATP + Riboflavin <=> ADP + FMN (R00549, EC 2.7.1.26). Catalysed by riboflavin kinase / FMN adenylyltransferase: A4G16_01620.
* FMN <=> FAD. ATP + FMN <=> Diphosphate + FAD (R00161, EC 2.7.7.2). Catalysed by riboflavin kinase / FMN adenylyltransferase: A4G16_01620.
* D-Mannose 6-phosphate <=> D-Mannose 1-phosphate (R01818, EC 5.4.2.8). Catalysed by phosphomannomutase: A4G16_09685.
* L-Methionine <=> S-Adenosyl-L-methionine. Orthophosphate + Diphosphate + S-Adenosyl-L-methionine <=> ATP + L-Methionine + H2O (R00177, EC 2.5.1.6). Catalysed by S-adenosylmethionine synthetase: A4G16_01830.
* Phosphoenolpyruvate + D-Erythrose 4-phosphate <=> 2-Dehydro-3-deoxy-D-arabino-heptonate 7-phosphate. Phosphoenolpyruvate + D-Erythrose 4-phosphate + H2O <=> 2-Dehydro-3-deoxy-D-arabino-heptonate 7-phosphate + Orthophosphate (R01826, EC 2.5.1.54). Catalysed by 3-deoxy-7-phosphoheptulonate synthase: A4G16_04290.
* 3-Dehydroshikimate <=> Shikimate. Shikimate + NADP+ <=> 3-Dehydroshikimate + NADPH + H+ (R02413, EC 1.1.1.25). Catalysed by shikimate dehydrogenase: A4G16_00750.
* D-Glucose 1-phosphate <=> ADP-glucose. ATP + D-Glucose 1-phosphate <=> Diphosphate + ADP-glucose (R00948, EC 2.7.7.27). Catalysed by glucose-1-phosphate adenylyltransferase: A4G16_02900.
* Amylose <=> Starch (R02110, EC 2.4.1.18). Catalysed by 1,4-alpha-glucan branching enzyme: A4G16_02890.
* N-(5-Phospho-D-ribosyl)anthranilate <=> 1-(2-Carboxyphenylamino)-1-deoxy-D-ribulose 5-phosphate (R03509, EC 5.3.1.24). Catalysed by indole-3-glycerol phosphate synthase / phosphoribosylanthranilate isomerase: A4G16_05060.
* 1-(2-Carboxyphenylamino)-1-deoxy-D-ribulose 5-phosphate <=> Indoleglycerol phosphate. 1-(2-Carboxyphenylamino)-1-deoxy-D-ribulose 5-phosphate <=> Indoleglycerol phosphate + CO2 + H2O (R03508, EC 4.1.1.48). Catalysed by indole-3-glycerol phosphate synthase / phosphoribosylanthranilate isomerase: A4G16_05060.
* Phenylpyruvate <=> L-Phenylalanine. L-Phenylalanine + 2-Oxoglutarate <=> Phenylpyruvate + L-Glutamate (R00694, EC 2.6.1.1, 2.6.1.9). Catalysed by aspartate aminotransferase: A4G16_04470; histidinol-phosphate aminotransferase: A4G16_04010, A4G16_07400.
* L-Glutamate + L-Cysteine => gamma-L-Glutamyl-L-cysteine. ATP + L-Glutamate + L-Cysteine <=> ADP + Orthophosphate + gamma-L-Glutamyl-L-cysteine (R00894, EC 6.3.2.2). Catalysed by glutamate---cysteine ligase: A4G16_07540.
* trans,trans-Farnesyl diphosphate <=> di-trans,poly-cis-Undecaprenyl diphosphate. trans,trans-Farnesyl diphosphate + 8 Isopentenyl diphosphate <=> di-trans,poly-cis-Undecaprenyl diphosphate + 8 Diphosphate (R06447, EC 2.5.1.31). Catalysed by undecaprenyl diphosphate synthase: A4G16_05015.
* trans,trans-Farnesyl diphosphate <=> all-trans-Octaprenyl diphosphate. trans,trans-Farnesyl diphosphate + 5 Isopentenyl diphosphate <=> all-trans-Octaprenyl diphosphate + 5 Diphosphate (R09248, EC 2.5.1.90). Catalysed by octaprenyl-diphosphate synthase: A4G16_08525.
* Acetyl-CoA <=> Malonyl-CoA. ATP + Acetyl-CoA + HCO3- <=> ADP + Orthophosphate + Malonyl-CoA (R00742, EC 6.4.1.2). Catalysed by acetyl-CoA carboxylase carboxyl transferase subunit beta: A4G16_04480.
* Malonyl-CoA <=> Dodecanoyl-[acyl-carrier protein]. Malonyl-CoA + Acetyl-CoA <=> Dodecanoyl-[acyl-carrier protein] (R11671). Catalysed by 3-oxoacyl-[acyl-carrier protein] reductase: fabG (A4G16_08540).
* L-Aspartate <=> Oxaloacetate. L-Aspartate + 2-Oxoglutarate <=> Oxaloacetate + L-Glutamate (R00355, EC 2.6.1.1). Catalysed by aspartate aminotransferase: A4G16_04470.
* Oxaloacetate <=> Phosphoenolpyruvate. ATP + Oxaloacetate <=> ADP + Phosphoenolpyruvate + CO2 (R00341, EC 4.1.1.49). Catalysed by phosphoenolpyruvate carboxykinase (ATP): A4G16_04955.
* Pyruvate <=> Acetyl-CoA. Pyruvate + CoA + NAD+ <=> Acetyl-CoA + CO2 + NADH + H+ (R00209, EC 1.2.1.104). Catalysed by pyruvate dehydrogenase E1 component: A4G16_03900; dihydrolipoyl dehydrogenase: A4G16_03910; pyruvate dehydrogenase E2 component (dihydrolipoyllysine-residue acetyltransferase): aceF (A4G16_03905).
* 4-Coumarate <=> 4-Hydroxystyrene. 4-Coumarate <=> 4-Hydroxystyrene + CO2 (R02952, EC 4.1.1.102). Catalysed by flavin prenyltransferase: A4G16_04650.
* L-Tyrosine <=> 3-(4-Hydroxyphenyl)pyruvate. L-Tyrosine + 2-Oxoglutarate <=> 3-(4-Hydroxyphenyl)pyruvate + L-Glutamate (R00734, EC 2.6.1.1, 2.6.1.9). Catalysed by aspartate aminotransferase: A4G16_04470; histidinol-phosphate aminotransferase: A4G16_04010, A4G16_07400.
* Dimethylallyl diphosphate <=> 1-Hydroxy-2-methyl-2-butenyl 4-diphosphate. Dimethylallyl diphosphate + 2 Oxidized ferredoxin + H2O <=> 1-Hydroxy-2-methyl-2-butenyl 4-diphosphate + 2 Reduced ferredoxin + 2 H+ (R08210, EC 1.17.7.4). Catalysed by 4-hydroxy-3-methylbut-2-en-1-yl diphosphate reductase: A4G16_08870.
* L-Valine <=> 3-Methyl-2-oxobutanoic acid. L-Valine + Pyruvate <=> 3-Methyl-2-oxobutanoic acid + L-Alanine (R01215, EC 2.6.1.66). Catalysed by alanine-synthesizing transaminase: A4G16_06450.
* 2-Oxoglutarate <=> Succinyl-CoA. 2-Oxoglutarate + CoA + NAD+ <=> Succinyl-CoA + CO2 + NADH + H+ (R08549, EC 1.2.1.105). Catalysed by 2-oxoglutarate dehydrogenase E1 component: A4G16_04845; dihydrolipoyl dehydrogenase: A4G16_03910; 2-oxoglutarate dehydrogenase E2 component (dihydrolipoamide succinyltransferase): A4G16_04850.
* N-Acetyl-L-glutamate <=> N-Acetyl-L-glutamate 5-phosphate. ATP + N-Acetyl-L-glutamate <=> ADP + N-Acetyl-L-glutamate 5-phosphate (R02649, EC 2.7.2.8). Catalysed by acetylglutamate kinase: A4G16_01330.
* L-Glutamate + L-Aspartate 4-semialdehyde <=> 2-Oxoglutarate + L-2,4-Diaminobutanoate (R06977, EC 2.6.1.76). Catalysed by diaminobutyrate-2-oxoglutarate transaminase: A4G16_07970.
* Heme <=> Biliverdin-IX-delta. Heme + 3 Reduced acceptor + 3 Oxygen <=> Biliverdin-IX-delta + CO + Fe2+ + 3 Acceptor + 3 H2O (R11816, EC 1.14.99.58). Catalysed by heme oxygenase (biliverdin-IX-beta and delta-forming): A4G16_00040.
* 3-Phospho-D-glycerate <=> 3-Phosphonooxypyruvate. 3-Phospho-D-glycerate + NAD+ <=> 3-Phosphonooxypyruvate + NADH + H+ (R01513, EC 1.1.1.95). Catalysed by D-3-phosphoglycerate dehydrogenase / 2-oxoglutarate reductase: A4G16_01595.
* L-Serine <=> Pyruvate. L-Serine <=> Pyruvate + Ammonia (R00220, EC 4.3.1.17, 4.3.1.19). Catalysed by L-serine dehydratase: A4G16_01070; threonine dehydratase: A4G16_01580.
* O-Phospho-L-serine <=> 3-Phosphonooxypyruvate. O-Phospho-L-serine + 2-Oxoglutarate <=> 3-Phosphonooxypyruvate + L-Glutamate (R04173, EC 2.6.1.52). Catalysed by phosphoserine aminotransferase: A4G16_03915.
* L-Cystathionine <=> L-Homocysteine. L-Cystathionine + H2O <=> L-Homocysteine + Ammonia + Pyruvate (R01286, EC 4.4.1.13). Catalysed by cysteine-S-conjugate beta-lyase: A4G16_05685.
* L-Homocysteine <=> L-Methionine. 5-Methyltetrahydrofolate + L-Homocysteine <=> Tetrahydrofolate + L-Methionine (R00946, EC 2.1.1.13). Catalysed by 5-methyltetrahydrofolate--homocysteine methyltransferase: A4G16_06640.
* 2-Oxo-5-methylthiopentanoic acid <=> Homomethionine. 2-Oxo-5-methylthiopentanoic acid + L-Amino acid <=> Homomethionine + 2-Oxo acid (R08622, EC 2.6.1.-). Catalysed by branched-chain amino acid aminotransferase: A4G16_01130.
* L-Homocysteine <=> L-Methionine. 5-Methyltetrahydropteroyltri-L-glutamate + L-Homocysteine <=> Tetrahydropteroyltri-L-glutamate + L-Methionine (R04405, EC 2.1.1.14). Catalysed by 5-methyltetrahydropteroyltriglutamate--homocysteine methyltransferase: A4G16_04935.
* 2-Phospho-D-glycerate <=> 3-Phospho-D-glycerate (R01518, EC 5.4.2.11). Catalysed by 2,3-bisphosphoglycerate-dependent phosphoglycerate mutase: gpmA (A4G16_03340).
* Ammonia <=> Carbamoyl phosphate. ATP + Ammonia + HCO3- <=> ADP + Carbamoyl phosphate + H2O (R00150, EC 2.7.2.2). Catalysed by carbamate kinase: A4G16_03115.
* Ammonia <=> L-Glutamine. L-Glutamine + H2O <=> L-Glutamate + Ammonia (R00256, EC 6.3.5.5). Catalysed by carbamoyl-phosphate synthase large subunit: A4G16_05210; carbamoyl-phosphate synthase small subunit: A4G16_05205.
* ATP + Glycerol <=> ADP + sn-Glycerol 3-phosphate (R00847, EC 2.7.1.30). Catalysed by glycerol kinase: A4G16_10525.
* CDP-diacylglycerol <=> Phosphatidylserine. CDP-diacylglycerol + L-Serine <=> CMP + Phosphatidylserine (R01800, EC 2.7.8.8). Catalysed by CDP-diacylglycerol---serine O-phosphatidyltransferase: pssA (A4G16_01640).
* 1,2-Diacyl-sn-glycerol <=> Phosphatidate. ATP + 1,2-Diacyl-sn-glycerol <=> ADP + Phosphatidate (R02240, EC 2.7.1.107). Catalysed by diacylglycerol kinase (ATP): A4G16_04165.
* D-Ribulose 5-phosphate <=> D-Xylulose 5-phosphate (R01529, EC 5.1.3.1). Catalysed by ribulose-phosphate 3-epimerase: A4G16_07610.
* 2-Polyprenyl-6-methoxyphenol <=> 2-Polyprenyl-6-methoxy-1,4-benzoquinone. 2-Polyprenyl-6-methoxyphenol + Oxygen <=> 2-Polyprenyl-6-methoxy-1,4-benzoquinone + H2O (R08773, EC 1.14.13.-). Catalysed by 2-octaprenyl-6-methoxyphenol hydroxylase: A4G16_01930.
* 2-Polyprenyl-6-methoxy-1,4-benzoquinone <=> 2-Polyprenyl-3-methyl-6-methoxy-1,4-benzoquinone. 2-Polyprenyl-6-methoxy-1,4-benzoquinone + S-Adenosyl-L-methionine <=> 2-Polyprenyl-3-methyl-6-methoxy-1,4-benzoquinone + S-Adenosyl-L-homocysteine (R08774). Catalysed by demethylmenaquinone methyltransferase / 2-methoxy-6-polyprenyl-1,4-benzoquinol methylase: A4G16_08465.
* 2-Polyprenyl-3-methyl-6-methoxy-1,4-benzoquinone <=> 2-Polyprenyl-3-methyl-5-hydroxy-6-methoxy-1,4-benzoquinone. 2-Polyprenyl-3-methyl-6-methoxy-1,4-benzoquinone + Reduced acceptor + Oxygen <=> 2-Polyprenyl-3-methyl-5-hydroxy-6-methoxy-1,4-benzoquinone + Acceptor + H2O (R08775, EC 1.14.13.-). Catalysed by 3-demethoxyubiquinol 3-hydroxylase: ubiF.
* D-Fructose 6-phosphate <=> D-Fructose 1,6-bisphosphate. ATP + D-Fructose 6-phosphate <=> ADP + D-Fructose 1,6-bisphosphate (R00756, EC 2.7.1.11). Catalysed by 6-phosphofructokinase 1: A4G16_05975.
* D-Fructose 1,6-bisphosphate <=> Glycerone phosphate + D-Glyceraldehyde 3-phosphate (R01068, EC 4.1.2.13). Catalysed by fructose-bisphosphate aldolase, class II: A4G16_06515.
* D-Glyceraldehyde 3-phosphate <=> Glycerone phosphate (R01015, EC 5.3.1.1). Catalysed by triosephosphate isomerase (TIM): A4G16_07560.
* D-Fructose 6-phosphate <=> D-Fructose 1,6-bisphosphate. D-Fructose 1,6-bisphosphate + H2O <=> D-Fructose 6-phosphate + Orthophosphate (R00762, EC 3.1.3.11). Catalysed by fructose-1,6-bisphosphatase II: A4G16_04310; fructose-1,6-bisphosphatase I: A4G16_07650.
* 2-Oxoadipate <=> Glutaryl-CoA. 2-Oxoadipate + CoA + NAD+ <=> Glutaryl-CoA + CO2 + NADH + H+ (R01933, EC 1.2.1.-). Catalysed by dihydrolipoyl dehydrogenase: A4G16_03910; 2-oxoglutarate dehydrogenase E2 component (dihydrolipoamide succinyltransferase): A4G16_04850.
* Isocitrate <=> Oxalosuccinate. Isocitrate + NADP+ <=> Oxalosuccinate + NADPH + H+ (R01899, EC 1.1.1.42). Catalysed by isocitrate dehydrogenase: A4G16_04405.
* Oxalosuccinate <=> 2-Oxoglutarate. Oxalosuccinate <=> 2-Oxoglutarate + CO2 (R00268, EC 1.1.1.42). Catalysed by isocitrate dehydrogenase: A4G16_04405.
* (S)-Malate <=> Fumarate. (S)-Malate <=> Fumarate + H2O (R01082, EC 4.2.1.2). Catalysed by fumarate hydratase, class II: A4G16_09250.
* alpha-D-Glucose 6-phosphate <=> beta-D-Glucose 6-phosphate (R02739, EC 5.3.1.9). Catalysed by glucose-6-phosphate isomerase: A4G16_06485.
* alpha-D-Glucose 6-phosphate <=> beta-D-Fructose 6-phosphate (R02740, EC 5.3.1.9). Catalysed by glucose-6-phosphate isomerase: A4G16_06485.
* alpha-D-Glucose 6-phosphate <=> D-Fructose 6-phosphate (R13199, EC 5.3.1.9). Catalysed by glucose-6-phosphate isomerase: A4G16_06485.
* D-Gluconic acid <=> 6-Phospho-D-gluconate. ATP + D-Gluconic acid <=> ADP + 6-Phospho-D-gluconate (R01737, EC 2.7.1.12). Catalysed by gluconokinase: idnK (A4G16_10270).
* D-Glucose 6-phosphate <=> D-Fructose 6-phosphate (R00771, EC 5.3.1.9). Catalysed by glucose-6-phosphate isomerase: A4G16_06485.
* 1D-myo-Inositol 3-phosphate <=> myo-Inositol. 1D-myo-Inositol 3-phosphate + H2O <=> myo-Inositol + Orthophosphate (R01187, EC 3.1.3.25). Catalysed by myo-inositol-1(or 4)-monophosphatase: A4G16_00515.
* myo-Inositol <=> 2,4,6/3,5-Pentahydroxycyclohexanone. myo-Inositol + NAD+ <=> 2,4,6/3,5-Pentahydroxycyclohexanone + NADH + H+ (R01183, EC 1.1.1.18). Catalysed by myo-inositol 2-dehydrogenase / D-chiro-inositol 1-dehydrogenase: A4G16_10375.
* L-Homoserine <=> O-Succinyl-L-homoserine. Succinyl-CoA + L-Homoserine <=> CoA + O-Succinyl-L-homoserine (R01777, EC 2.3.1.46). Catalysed by homoserine O-acetyltransferase/O-succinyltransferase: A4G16_03760.
* O-Succinyl-L-homoserine <=> Succinate + L-Cystathionine. O-Succinyl-L-homoserine + L-Cysteine <=> L-Cystathionine + Succinate (R03260, EC 2.5.1.48). Catalysed by cystathionine gamma-synthase: A4G16_04375.
* Succinate <=> Succinyl-CoA. ATP + Succinate + CoA <=> ADP + Orthophosphate + Succinyl-CoA (R00405, EC 6.2.1.5). Catalysed by succinyl-CoA synthetase alpha subunit: A4G16_04860; succinyl-CoA synthetase beta subunit: A4G16_04855.
* Succinate <=> Fumarate. Quinone + Succinate <=> Hydroquinone + Fumarate (R02164, EC 1.3.5.1). Catalysed by succinate dehydrogenase flavoprotein subunit: A4G16_09310; succinate dehydrogenase iron-sulfur subunit: A4G16_09305; succinate dehydrogenase subunit C: A4G16_09300; succinate dehydrogenase subunit D: A4G16_09295.
* L-Threonine <=> 2-Oxobutanoate. L-Threonine <=> 2-Oxobutanoate + Ammonia (R00996, EC 4.3.1.19). Catalysed by threonine dehydratase: A4G16_01580.
* AMP <=> ADP. ATP + AMP <=> 2 ADP (R00127, EC 2.7.4.3). Catalysed by adenylate kinase: A4G16_06670.
* Xanthosine 5'-phosphate <=> Xanthosine. Xanthosine 5'-phosphate + H2O <=> Xanthosine + Orthophosphate (R02719, EC 3.1.3.5). Catalysed by 5'-nucleotidase / UDP-sugar diphosphatase: ushA (A4G16_04160).
* L-Asparagine <=> L-Aspartate. ATP + L-Aspartate + Ammonia <=> AMP + Diphosphate + L-Asparagine (R00483, EC 6.3.1.1). Catalysed by aspartate--ammonia ligase: A4G16_09590.
* L-Asparagine <=> L-Aspartate. L-Asparagine + H2O <=> L-Aspartate + Ammonia (R00485, EC 3.5.1.1). Catalysed by L-asparaginase: A4G16_04190, A4G16_10440.
* N-Acetylornithine <=> L-Ornithine. N-Acetylornithine + H2O <=> Acetate + L-Ornithine (R00669, EC 3.5.1.16). Catalysed by acetylornithine deacetylase: A4G16_07005.
* 5-Phosphoribosylamine <=> 5-Phospho-alpha-D-ribose 1-diphosphate. 5-Phosphoribosylamine + Diphosphate + L-Glutamate <=> L-Glutamine + 5-Phospho-alpha-D-ribose 1-diphosphate + H2O (R01072, EC 2.4.2.14). Catalysed by amidophosphoribosyltransferase: A4G16_03050.
* L-Leucine <=> 4-Methyl-2-oxopentanoate. L-Leucine + 2-Oxoglutarate <=> 4-Methyl-2-oxopentanoate + L-Glutamate (R01090, EC 2.6.1.42). Catalysed by branched-chain amino acid aminotransferase: A4G16_01130.
* alpha-D-Glucose <=> beta-D-Glucose (R01602, EC 5.1.3.3). Catalysed by aldose 1-epimerase: A4G16_01890.
* N-Acetylornithine <=> N-Acetyl-L-glutamate 5-semialdehyde. N-Acetylornithine + 2-Oxoglutarate <=> N-Acetyl-L-glutamate 5-semialdehyde + L-Glutamate (R02283, EC 2.6.1.11). Catalysed by acetylornithine/N-succinyldiaminopimelate aminotransferase: A4G16_01335.
* 5-Phosphoribosylamine <=> 5'-Phosphoribosylglycinamide. ATP + 5-Phosphoribosylamine + Glycine <=> ADP + Orthophosphate + 5'-Phosphoribosylglycinamide (R04144, EC 6.3.4.13). Catalysed by phosphoribosylamine---glycine ligase: A4G16_00910.
* Aminoimidazole ribotide <=> 5-Carboxyamino-1-(5-phospho-D-ribosyl)imidazole. ATP + Aminoimidazole ribotide + HCO3- <=> ADP + Orthophosphate + 5-Carboxyamino-1-(5-phospho-D-ribosyl)imidazole (R07404, EC 6.3.4.18). Catalysed by 5-(carboxyamino)imidazole ribonucleotide synthase: A4G16_04185.
* 5-Carboxyamino-1-(5-phospho-D-ribosyl)imidazole <=> 1-(5-Phospho-D-ribosyl)-5-amino-4-imidazolecarboxylate (R07405, EC 5.4.99.18). Catalysed by 5-(carboxyamino)imidazole ribonucleotide mutase: A4G16_04195.
* 1-(5'-Phosphoribosyl)-5-amino-4-(N-succinocarboxamide)-imidazole <=> 1-(5'-Phosphoribosyl)-5-amino-4-imidazolecarboxamide. 1-(5'-Phosphoribosyl)-5-amino-4-(N-succinocarboxamide)-imidazole <=> Fumarate + 1-(5'-Phosphoribosyl)-5-amino-4-imidazolecarboxamide (R04559, EC 4.3.2.2). Catalysed by adenylosuccinate lyase: A4G16_03380.
* 2-Octaprenyl-6-methoxy-1,4-benzoquinone <=> 2-Octaprenyl-3-methyl-6-methoxy-1,4-benzoquinone. 2-Octaprenyl-6-methoxy-1,4-benzoquinone + S-Adenosyl-L-methionine <=> 2-Octaprenyl-3-methyl-6-methoxy-1,4-benzoquinone + S-Adenosyl-L-homocysteine (R04990). Catalysed by demethylmenaquinone methyltransferase / 2-methoxy-6-polyprenyl-1,4-benzoquinol methylase: A4G16_08465.
* UDP-glucose <=> D-Glucose 1-phosphate. UTP + D-Glucose 1-phosphate <=> Diphosphate + UDP-glucose (R00289, EC 2.7.7.9). Catalysed by UTP--glucose-1-phosphate uridylyltransferase: A4G16_03715.
* D-Fructose <=> D-Fructose 6-phosphate. ATP + D-Fructose <=> ADP + D-Fructose 6-phosphate (R00760, EC 2.7.1.4). Catalysed by fructokinase: A4G16_08380.
* Sucrose <=> D-Fructose. Sucrose + H2O <=> D-Fructose + D-Glucose (R00801, EC 3.2.1.26). Catalysed by beta-fructofuranosidase: A4G16_08375.
* Enzyme N6-(dihydrolipoyl)lysine + NAD+ <=> Enzyme N6-(lipoyl)lysine + NADH + H+ (R07618, EC 1.8.1.4). Catalysed by dihydrolipoyl dehydrogenase: A4G16_03910.

Other genes on the map:
* A4G16_00555: thiosulfate sulfurtransferase [K02439; EC 2.8.1.1]

Modules complete in this genome:
* Valine/isoleucine biosynthesis, pyruvate => valine / 2-oxobutanoate => isoleucine (M00019)
* Cysteine biosynthesis, serine => cysteine (M00021)
* Shikimate pathway, phosphoenolpyruvate + erythrose-4P => chorismate (M00022)
* Tryptophan biosynthesis, chorismate => tryptophan (M00023)
* Histidine biosynthesis, PRPP => histidine (M00026)
* Menaquinone biosynthesis, chorismate (+ polyprenyl-PP) => menaquinol (M00116)
* Ubiquinone biosynthesis, prokaryotes, chorismate (+ polyprenyl-PP) => ubiquinol (M00117)
* Threonine biosynthesis, aspartate => homoserine => threonine (M00018)
* Heme biosynthesis, plants and bacteria, glutamate => heme (M00121)

Related pathways:
* Glycolysis / Gluconeogenesis; Citrate cycle (TCA cycle); Pentose phosphate pathway; Ascorbate and aldarate metabolism; Ubiquinone and other terpenoid-quinone biosynthesis; Arginine biosynthesis; Purine metabolism; Alanine, aspartate and glutamate metabolism; Glycine, serine and threonine metabolism; Monobactam biosynthesis; Cysteine and methionine metabolism; Valine, leucine and isoleucine degradation; Valine, leucine and isoleucine biosynthesis; Lysine biosynthesis; Carbapenem biosynthesis; Histidine metabolism; Tryptophan metabolism; Phenylalanine, tyrosine and tryptophan biosynthesis; Novobiocin biosynthesis; Phenazine biosynthesis; Cyanoamino acid metabolism; Starch and sucrose metabolism; Streptomycin biosynthesis; Glycerophospholipid metabolism; Glyoxylate and dicarboxylate metabolism; Butanoate metabolism; Riboflavin metabolism; Pantothenate and CoA biosynthesis; Porphyrin metabolism; Terpenoid backbone biosynthesis; Biosynthesis of various plant secondary metabolites
